Mismatch repair - Lactobacillus acidophilus FSI4
KEGG pathway laf03430
Organism: Lactobacillus acidophilus FSI4 (Prokaryotes > Bacteria > Bacilli > Lactobacillus)
Genes are placed on KEGG's reference pathway by orthology. The organism may not use every step.
Class: Genetic Information Processing > Replication and repair

Genes:
- dnlJ (SD55_0554): DNA ligase (NAD+) [K01972; EC 6.5.1.2]
- SD55_0971: DNA polymerase III subunit alpha [K02337; EC 2.7.7.7]
- dnaN (SD55_0002): DNA polymerase III subunit beta [K02338; EC 2.7.7.7]
- SD55_0862: DNA polymerase III subunit delta [K02340; EC 2.7.7.7]
- SD55_0380: DNA polymerase III subunit delta' [K02341; EC 2.7.7.7]
- dnaX (SD55_0373): DNA polymerase III subunit gamma/tau [K02343; EC 2.7.7.7]
- ssbA (SD55_0008): single-strand DNA-binding protein [K03111]
- hexA (SD55_0404): DNA mismatch repair protein MutS [K03555]
- mutL (SD55_0405): DNA mismatch repair protein MutL [K03572]
- xseA (SD55_1320): exodeoxyribonuclease VII large subunit [K03601; EC 3.1.11.6]
- xseB (SD55_1319): exodeoxyribonuclease VII small subunit [K03602; EC 3.1.11.6]
- pcrA (SD55_0553): ATP-dependent DNA helicase UvrD/PcrA/SRS2 [K03657; EC 5.6.2.4]
- SD55_1678: ATP-dependent DNA helicase UvrD/PcrA/SRS2 [K03657; EC 5.6.2.4]
- dnaE (SD55_1256): DNA polymerase III subunit alpha, Gram-positive type [K03763; EC 2.7.7.7]
- SD55_0503: DNA adenine methylase [K06223; EC 2.1.1.72]
- mutS (SD55_0417): DNA mismatch repair protein MutS2 [K07456]
- recJ (SD55_1239): single-stranded-DNA-specific exonuclease [K07462; EC 3.1.-.-]
